One subsystem of KBase model GCF_000494755.1, a genome-scale metabolic model of Actinoplanes friuliensis DSM 7358: 7 reactions and 12 genes.
The model file names no subsystems; reactions are grouped by the subsystem or pathway that their identifiers have in BiGG, VMH, KEGG or MetaCyc, so a group may be only a fragment of its pathway.

- H2O + Inositol 1-phosphate → Phosphate + L-Inositol in the cytosol. 1D-myo-Inositol 1-phosphate phosphohydrolase (EC 3.1.3.25), encoded by AFR_RS11475 and AFR_RS23055 and AFR_RS34830 and AFR_RS35500.
- Inositol 1-phosphate ⇌ D-glucose-6-phosphate in the cytosol. myo-Inositol-1-phosphate synthase, encoded by AFR_RS43100 and AFR_RS22825.
- DKHP ⇌ Glycerone-phosphate + 3-Oxopropanoate in the cytosol. 2-Deoxy-5-keto-D-gluconic acid 6-phosphate Dihydroxyacetone phosphate-lyase (EC 4.1.2.29), encoded by AFR_RS20860.
- H2O + Inositol 4-phosphate → Phosphate + L-Inositol in the cytosol. 1D-myo-Inositol 4-phosphate phosphohydrolase (EC 3.1.3.25), encoded by AFR_RS11475 and AFR_RS23055 and AFR_RS34830 and AFR_RS35500.
- 2-Inosose → H2O + DKDI in the cytosol. 2,4,6/3,5-Pentahydroxycyclohexanone hydro-lyase (EC 4.2.1.44), encoded by AFR_RS03410 and AFR_RS20880 and AFR_RS16960.
- H2O + DKDI → H+ + 5-Deoxy glucuronic acid in the cytosol. 3D-(3,5/4)-Trihydroxycyclohexane-1,2-dione acylhydrolase (decyclizing) (EC 3.7.1.-, 3.7.1.22), encoded by AFR_RS20870.
- 5-Deoxy glucuronic acid ⇌ DKH in the cytosol. 5-Deoxy-glucuranate isomerase (EC 5.3.1.-), encoded by AFR_RS20865.

Subsystem: Inositol phosphate metabolism